Histidine metabolism in an organism or community that the file does not name
Subsystem of engineered_iNovo (GLBRC/iNovo), a genome-scale metabolic model of an organism or community that the file does not name. It holds 8 reactions and 9 genes.
The model file names no subsystems; reactions are grouped by the subsystem or pathway that their identifiers have in BiGG, VMH, KEGG or MetaCyc, so a group may be only a fragment of its pathway.

1. 1-(5-phospho-D-ribosyl)-ATP:diphosphate phospho-alpha-D-ribosyl-transferase (R01071)
   1-(5-Phospho-D-ribosyl)-ATP + Diphosphate <=> ATP + -Phospho-alpha-D-ribose 1-diphosphate  (cytosol)
   Genes: Saro_2681 or Saro_2919

2. L-histidinol-phosphate phosphohydrolase (R03013)
   L-Histidinol phosphate + H2O => L-histidinol + Orthophosphate  (cytosol)
   Genes: unknown gene

3. 5-Amino-2-oxopentanoate:2-oxoglutarate aminotransferase (R03243)
   L-Histidinol phosphate + 2-Oxoglutarate <=> 3-(Imidazol-4-yl)-2-oxopropyl phosphate + L-glutamate  (cytosol)
   Genes: Saro_0695

4. Phosphoribosyl-ATP pyrophosphohydrolase (R04035)
   1-(5-Phospho-D-ribosyl)-ATP + H2O => Phosphoribosyl-AMP + Diphosphate  (cytosol)
   Genes: Saro_1011

5. 1-(5-phospho-D-ribosyl)-AMP 1,6-hydrolase (R04037)
   Phosphoribosyl-AMP + H2O => 5-(5-Phospho-D-ribosylaminoformimino)-1-(5-phosphoribosyl)-imidazole-4-carboxamide  (cytosol)
   Genes: Saro_2107

6. N-(5'-phospho-D-ribosylformimino)-5-amino-1- (5''-phospho-D-ribosyl)-4-imidazolecarboxamide ketol-isomerase (R04640)
   5-(5-Phospho-D-ribosylaminoformimino)-1-(5-phosphoribosyl)-imidazole-4-carboxamide => N-(5'-Phospho-D-1'-ribulosylformimino)-5-amino-1-(5''-phospho-D-ribosyl)-4-imidazolecarboxamide  (cytosol)
   Genes: Saro_1009

7. 5-[(5-phospho-1-deoxy-D-ribulos-1-ylamino)methylideneamino]-1-(5-phospho-beta-D-ribosyl)imidazole-4-carboxamide D-erythro-1-(imidazol-4-yl)glycerol 3-phosphate-lyase (R04558)
   N-(5'-Phospho-D-1'-ribulosylformimino)-5-amino-1-(5''-phospho-D-ribosyl)-4-imidazolecarboxamide + L-glutamine => D-erythro-Imidazole-glycerol 3-phosphate + 1-(5'-Phosphoribosyl)-5-amino-4-imidazolecarboxamide + L-glutamate  (cytosol)
   Genes: Saro_1010 or Saro_1007

8. D-erythro-1-(Imidazol-4-yl)glycerol 3-phosphate hydro-lyase (R03457)
   D-erythro-Imidazole-glycerol 3-phosphate => 3-(Imidazol-4-yl)-2-oxopropyl phosphate + H2O  (cytosol)
   Genes: Saro_1006